Coxiella burnetii RSA 493 SEED model (ModelSEED/ProjectNotebooks): genome-scale metabolic model of Coxiella burnetii RSA 493
File Coxiella burnetii RSA 493.xml in the GitHub repository ModelSEED/ProjectNotebooks.

The model has 856 reactions, 897 metabolites and 481 genes. Metabolites by compartment: cytosol 824, extracellular 73.

Subsystems (reactions, genes):
- Reactions with no subsystem: 444, 258
- Exchange and demand reactions: 37, 0
- pyrimidine conversions: 29, 13
- Fatty Acid Biosynthesis FASII: 25, 10
- Purine conversions: 20, 9
- TCA Cycle: 14, 14
- Folate Biosynthesis: 12, 11
- KDO2-Lipid A biosynthesis: 12, 11
- De Novo Purine Biosynthesis: 11, 10
- Methionine Biosynthesis: 9, 7
- Leucine Degradation and HMG-CoA Metabolism: 9, 11
- Coenzyme A Biosynthesis: 9, 7
- Heme and Siroheme Biosynthesis: 9, 8
- NAD and NADP cofactor biosynthesis global: 8, 7
- Tryptophan synthesis: 8, 8
- n-Phenylalkanoic acid degradation: 8, 4
- Riboflavin, FMN and FAD metabolism: 8, 5
- Ubiquinone Biosynthesis: 7, 7
- Common Pathway For Synthesis of Aromatic Compounds (DAHP synthase to chorismate): 7, 10
- Isoleucine degradation: 7, 8
- Pyridoxin (Vitamin B6) Biosynthesis: 7, 6
- Valine degradation: 7, 7
- Glutamine, Glutamate, Aspartate and Asparagine Biosynthesis: 6, 7
- Mevalonate Branch of Isoprenoid Biosynthesis: 6, 6
- Glycerol and Glycerol-3-phosphate Uptake and Utilization: 6, 4
- Thiamin biosynthesis: 6, 4
- Lysine Biosynthesis DAP Pathway: 5, 5
- Formaldehyde assimilation: Ribulose monophosphate pathway: 5, 4
- Pentose phosphate pathway: 4, 3
- Sialic Acid Metabolism: 4, 3
- Pyruvate metabolism II: acetyl-CoA, acetogenesis from pyruvate: 4, 3
- Glycolysis and Gluconeogenesis: 4, 4
- Methylcitrate cycle: 4, 4
- Pterin biosynthesis: 4, 1
- Biotin biosynthesis: 4, 4
- LOS core oligosaccharide biosynthesis: 4, 3
- Inositol catabolism: 3, 2
- dTDP-rhamnose synthesis: 3, 4
- Aromatic amino acid degradation: 3, 1
- Deoxyribose and Deoxynucleoside Catabolism: 3, 2
- Polyamine Metabolism: 3, 2
- Inorganic Sulfur Assimilation: 3, 2
- Pyruvate metabolism I: anaplerotic reactions, PEP: 3, 3
- MLST: 3, 2
- Proline, 4-hydroxyproline uptake and utilization: 3, 1
- Branched-Chain Amino Acid Biosynthesis: 2, 1
- Acetyl-CoA fermentation to Butyrate: 2, 1
- Butanol Biosynthesis: 2, 3
- Pyruvate Alanine Serine Interconversions: 2, 2
- Threonine degradation: 2, 2
- Carotenoids: 2, 2
- Arginine and Ornithine Degradation: 2, 2
- Proline Synthesis: 2, 1
- Serine Biosynthesis: 2, 2
- Glycine cleavage system: 2, 4
- Protection from Reactive Oxygen Species: 2, 2
- Threonine and Homoserine Biosynthesis: 2, 2
- Methylglyoxal Metabolism: 2, 2
- Ribitol, Xylitol, Arabitol, Mannitol and Sorbitol utilization: 1, 1
- CMP-N-acetylneuraminate Biosynthesis: 1, 1
- Methicillin resistance in Staphylococci: 1, 1
- Histidine Biosynthesis: 1, 1
- D-ribose utilization: 1, 1
- Xylose utilization: 1, 1
- Lysine degradation: 1, 1
- D-Tagatose and Galactitol Utilization: 1, 2
- Nudix proteins (nucleoside triphosphate hydrolases): 1, 1
- N-linked Glycosylation in Bacteria: 1, 4
- Di-Inositol-Phosphate biosynthesis: 1, 1
- Sucrose Metabolism: 1, 1
- Phenylalanine synthesis: 1, 2
- One-carbon metabolism by tetrahydropterines: 1, 1
- Glutathione synthesis: 1, 1
- Trehalose Uptake and Utilization: 1, 1
- Mannose Metabolism: 1, 1
- Hexitol degradation: 1, 2
- Calvin-Benson cycle: 1, 1
- Serine-glyoxylate cycle: 1, 1
- Menaquinone and Phylloquinone Biosynthesis: 1, 1
- Lipid A-Ara4N pathway ( Polymyxin resistance ): 1, 2
- tRNA processing: 1, 5
- Murein hydrolase regulation and cell death: 1, 1
- Glu-tRNA(Gln) transamidation: 1, 1
- Glyoxylate bypass: 1, 1
- Chorismate Synthesis: 1, 3
- tRNA modification Archaea Henri: 1, 1
- Alanine biosynthesis: 1, 1
- D-Galacturonate Utilization: 1, 1

Biomass reaction Biomass: 40 H2O + 40 ATP + 3.87327e-06 NAD + 3.46033e-06 NADP + 3.35616e-06 CoA + 1.45688e-05 PPi + 3.27472e-06 FAD + 1.04232e-05 Pyridoxal phosphate + 6.42632e-06 S-Adenosyl-L-methionine + 7.4107e-06 AMP + 4.662e-05 Mn2+ + 5.81429e-06 GDP + 3.94477e-05 Zn2+ + 4.93097e-06 GTP + 7.96305e-06 CMP + 2.67094e-05 Sulfate + 5.34188e-06 CTP + 6.06171e-06 TPP + 4.07e-05 Cu2+ + 6.41026e-05 Ca2+ + 5.78804e-06 Tetrahydrofolate + 6.39427e-06 CDP + 7.32601e-05 Cl- + 7.08316e-06 GMP + 4.34594e-05 Co2+ + 5.44395e-06 10-Formyltetrahydrofolate + 6.57462e-05 K+ + 6.81942e-06 Riboflavin + 0.000106838 Mg + 1.7325e-05 Spermidine + 5.61073e-06 5-Methyltetrahydrofolate + 6.76407e-05 Bactoprenyl diphosphate + 4.57875e-05 Fe2+ + 4.57875e-05 fe3 + 0.025 DNA + 0.05 mRNA + 0.5 Protein + 7.18236e-06 ACP + 3.65257e-06 2-Demethylmenaquinone 8 + 1.49844e-05 core oligosaccharide lipid A + 3.58115e-06 Menaquinone 8 + 3.53182e-06 Ubiquinone-8 + 3.15338e-05 Peptidoglycan polymer (n subunits) => 40 ADP + 40 Phosphate + 40 H+ + Biomass + 7.18236e-06 apo-ACP + 3.15338e-05 Peptidoglycan polymer (n-1 subunits)